glycogen biosynthesis III (from alpha-maltose 1-phosphate) in an organism or community that the file does not name
Subsystem of B_producta (DriesClose/Validation-PaRMMoSaHN), a genome-scale metabolic model of an organism or community that the file does not name. It holds 10 reactions and 11 genes.

reaction | equation | compartment | EC | gene rule | PMID
rxn00704_c0: alpha-D-Glucose 1-phosphate 1,6-phosphomutase | Glucose-1-phosphate ⇌ D-glucose-6-phosphate | cytosol | 5.4.2.2, 2.7.5.1 | OCPOBL_10225 or OCPOBL_27565 | -
rxn00778_c0: D-Ribose 1,5-phosphomutase | Ribose 1-phosphate ⇌ ribose-5-phosphate | cytosol | 5.4.2.7, 2.7.5.6 | OCPOBL_01115 or OCPOBL_10225 or OCPOBL_11070 or OCPOBL_15870 or OCPOBL_27565 | -
rxn01134_c0: Maltose alpha-D-glucosylmutase | Maltose ⇌ TRHL | cytosol | 5.4.99.16 | OCPOBL_04625 or OCPOBL_19905 or OCPOBL_20010 or OCPOBL_22985 | -
rxn15225_c0: Maltose alpha-D-glucosylmutase | alpha-Maltose ⇌ TRHL | cytosol | 5.4.99.16 | OCPOBL_04625 or OCPOBL_19905 or OCPOBL_20010 or OCPOBL_22985 | -
rxn15226_c0: Maltose alpha-D-glucosylmutase | beta-Maltose ⇌ TRHL | cytosol | 5.4.99.16 | OCPOBL_04625 or OCPOBL_19905 or OCPOBL_20010 or OCPOBL_22985 | -
rxn02379_c0: alpha-D-Hexose 1-phosphate 1,6-phosphomutase | alpha-D-Hexose 1-phosphate ⇌ alpha-D-Hexose 6-phosphate | cytosol | 5.4.2.2, 2.7.5.1 | OCPOBL_10225 or OCPOBL_27565 | -
rxn08605_c0: 1,4-alpha-glucan branching enzyme (glycogen -> bglycogen) | branching glycogen → Glycogen | cytosol | 2.4.1.18 | OCPOBL_04075 or OCPOBL_17910 | -
rxn09399_c0: 1,4-alpha-glucan branching enzyme | Amylose ⇌ Glycogen | cytosol | 2.4.1.18 | OCPOBL_04075 or OCPOBL_17910 | -
rxn12204_c0: alpha-D-glucose 1,6-phosphomutase | Glucose-1-phosphate ⇌ beta-D-Glucose 6-phosphate | cytosol | 5.4.2.2, 2.7.5.1 | OCPOBL_10225 or OCPOBL_27565 | -
rxn15115_c0: D-Ribose 1,5-phosphomutase | Ribose 1-phosphate ⇌ alpha-D-Ribose 5-phosphate | cytosol | 5.4.2.7, 2.7.5.6 | OCPOBL_01115 or OCPOBL_10225 or OCPOBL_11070 or OCPOBL_15870 or OCPOBL_27565 | -

Genes: OCPOBL_10225, OCPOBL_27565, OCPOBL_01115, OCPOBL_11070, OCPOBL_15870, OCPOBL_04625, OCPOBL_19905, OCPOBL_20010, OCPOBL_22985, OCPOBL_04075, OCPOBL_17910